Results_151012_glucose_0.25_iMM904_NADcorrected_1127_FTHFLm_YPD_g_m_n_c (tlawrence3/Tasmanian-Devil): Glutamate metabolism
Organism: Saccharomyces cerevisiae S288C
8 reactions and 8 genes.
The model file names no subsystems; reactions are grouped by the subsystem or pathway that their identifiers have in BiGG, VMH, KEGG or MetaCyc, so a group may be only a fragment of its pathway.

1. 1 pyrroline 5 carboxylate dehydrogenase  mitochondrial (R_P5CDm), EC 1.2.1.88, 1.5.1.12
   1 Pyrroline 5 carboxylate => L_Glutamate  (mitochondrion)

2. Chitin synthase (R_CHTNS)
   UDP N acetyl D galactosamine => Chitin monomer + UMP  (cytosol)
   Genes: CHS1 [YNL192W] or CHS2 [YBR038W] or CHS3 [YBR023C]

3. UDP N acetylglucosamine diphosphorylase (R_UDPACGLP), EC 2.7.7.23
   N Acetyl D glucosamine 1 phosphate + UMP <=> UDP N acetyl D galactosamine  (cytosol)
   Genes: QRI1 [YDL103C]

4. Glutamine synthetase (R_GLNS), EC 6.3.1.2
   L_Glutamate => L_Glutamine  (cytosol)
   Genes: GLN1 [YPR035W]

5. Glutaminase (R_GLUN), EC 1.4.1.13, 1.4.7.1, 3.5.1.2
   L_Glutamine => L_Glutamate  (cytosol)

6. Glutamate Decarboxylase (R_GLUDC), EC 4.1.1.15
   L_Glutamate => 4_Aminobutanoate + CO2  (cytosol)
   Genes: GAD1 [YMR250W]

7. Glutamate dehydrogenase  NAD (R_GLUDxi), EC 1.4.1.2, 1.4.1.3, 1.4.1.4
   L_Glutamate => 2_Oxoglutarate  (cytosol)
   Genes: GDH2 [YDL215C]

8. Glutamate synthase  NADH2 (R_GLUSx), EC 1.4.1.14
   2_Oxoglutarate + L_Glutamine => 2 L_Glutamate  (cytosol)
   Genes: GLT1 [YDL171C]